Pathway: 2-Oxocarboxylic acid metabolism - Paenarthrobacter aurescens
KEGG pathway aau01210
Organism: Paenarthrobacter aurescens (Prokaryotes > Bacteria > Actinomycetota > Paenarthrobacter)
Derived from the reference map by orthology, which does not show that the pathway is active here.
Class: Pathway map

Valine/isoleucine biosynthesis, pyruvate => valine / 2-oxobutanoate => isoleucine (module M00019, complete in this genome):
1. Pyruvate => (S)-2-Acetolactate. (S)-2-Acetolactate + CO2 <=> 2 Pyruvate (R00226, EC 2.2.1.6). Catalysed by acetolactate synthase I/II/III large subunit: AAur_0745, AAur_1059, AAur_1932, ilvB (AAur_2509); acetolactate synthase I/III small subunit: ilvN (AAur_2508).
2. (S)-2-Acetolactate <=> 3-Hydroxy-3-methyl-2-oxobutanoic acid (R05071, EC 1.1.1.86). Catalysed by ketol-acid reductoisomerase: ilvC (AAur_2507).
3. 3-Hydroxy-3-methyl-2-oxobutanoic acid => (R)-2,3-Dihydroxy-3-methylbutanoate. (R)-2,3-Dihydroxy-3-methylbutanoate + NADP+ <=> 3-Hydroxy-3-methyl-2-oxobutanoic acid + NADPH + H+ (R04440, EC 1.1.1.86). Catalysed by ketol-acid reductoisomerase: ilvC.
  Alternative to steps 2-3: (S)-2-Acetolactate => (R)-2,3-Dihydroxy-3-methylbutanoate. (R)-2,3-Dihydroxy-3-methylbutanoate + NADP+ <=> (S)-2-Acetolactate + NADPH + H+ (R04439, EC 1.1.1.86). Catalysed by ketol-acid reductoisomerase: ilvC.
4. (R)-2,3-Dihydroxy-3-methylbutanoate => 3-Methyl-2-oxobutanoic acid. (R)-2,3-Dihydroxy-3-methylbutanoate <=> 3-Methyl-2-oxobutanoic acid + H2O (R04441, EC 4.2.1.9). Catalysed by dihydroxy-acid dehydratase: ilvD (AAur_0356), ilvD (AAur_2510).
5. 3-Methyl-2-oxobutanoic acid <=> L-Valine. L-Valine + 2-Oxoglutarate <=> 3-Methyl-2-oxobutanoic acid + L-Glutamate (R01214, EC 2.6.1.42). Catalysed by branched-chain amino acid aminotransferase: ilvE (AAur_2497).
6. New starting compound: 2-Oxobutanoate => (S)-2-Aceto-2-hydroxybutanoate. Pyruvate + 2-Oxobutanoate <=> (S)-2-Aceto-2-hydroxybutanoate + CO2 (R08648, EC 2.2.1.6). Catalysed by acetolactate synthase I/II/III large subunit: AAur_0745, AAur_1059, AAur_1932, ilvB; acetolactate synthase I/III small subunit: ilvN.
7. (S)-2-Aceto-2-hydroxybutanoate <=> (R)-3-Hydroxy-3-methyl-2-oxopentanoate (R05069, EC 1.1.1.86). Catalysed by ketol-acid reductoisomerase: ilvC.
8. (R)-3-Hydroxy-3-methyl-2-oxopentanoate => (R)-2,3-Dihydroxy-3-methylpentanoate. (R)-2,3-Dihydroxy-3-methylpentanoate + NADP+ <=> (R)-3-Hydroxy-3-methyl-2-oxopentanoate + NADPH + H+ (R05068, EC 1.1.1.86). Catalysed by ketol-acid reductoisomerase: ilvC.
9. (R)-2,3-Dihydroxy-3-methylpentanoate => (S)-3-Methyl-2-oxopentanoic acid. (R)-2,3-Dihydroxy-3-methylpentanoate <=> (S)-3-Methyl-2-oxopentanoic acid + H2O (R05070, EC 4.2.1.9). Catalysed by dihydroxy-acid dehydratase: ilvD.
10. (S)-3-Methyl-2-oxopentanoic acid <=> L-Isoleucine. L-Isoleucine + 2-Oxoglutarate <=> (S)-3-Methyl-2-oxopentanoic acid + L-Glutamate (R02199, EC 2.6.1.42). Catalysed by branched-chain amino acid aminotransferase: ilvE.

Citrate cycle, first carbon oxidation, oxaloacetate => 2-oxoglutarate (module M00010, complete in this genome):
1. Oxaloacetate + Acetyl-CoA => Citrate. Citrate + CoA <=> Acetyl-CoA + H2O + Oxaloacetate (R00351, EC 2.3.3.1, 2.3.3.5). Catalysed by citrate synthase: gltA (AAur_2795); 2-methylcitrate synthase: gltA (AAur_1660), gltA (AAur_pTC20150).
2. Citrate => Isocitrate. Citrate <=> cis-Aconitate + H2O (R01325, EC 4.2.1.3). Catalysed by aconitate hydratase: acnA (AAur_1789). Then: Isocitrate <=> cis-Aconitate + H2O (R01900, EC 4.2.1.3). Catalysed by aconitate hydratase: acnA. Alternatively: Citrate <=> Isocitrate (R01324, EC 4.2.1.3). Catalysed by aconitate hydratase: acnA.
3. Isocitrate => 2-Oxoglutarate. Isocitrate + NADP+ <=> Oxalosuccinate + NADPH + H+ (R01899, EC 1.1.1.42). Catalysed by isocitrate dehydrogenase: AAur_1201. Then: Oxalosuccinate <=> 2-Oxoglutarate + CO2 (R00268, EC 1.1.1.42). Catalysed by isocitrate dehydrogenase: AAur_1201. Alternatively: Isocitrate + NADP+ <=> 2-Oxoglutarate + CO2 + NADPH + H+ (R00267, EC 1.1.1.42). Catalysed by isocitrate dehydrogenase: AAur_1201.

Ornithine biosynthesis, glutamate => ornithine (module M00028, complete in this genome):
1. L-Glutamate => N-Acetyl-L-glutamate. Acetyl-CoA + L-Glutamate <=> CoA + N-Acetyl-L-glutamate (R00259, EC 2.3.1.1). Catalysed by amino-acid N-acetyltransferase: AAur_0170; glutamate N-acetyltransferase / amino-acid N-acetyltransferase: argJ (AAur_1632); N-acetylglutamate synthase: AAur_2286.
2. N-Acetyl-L-glutamate => N-Acetyl-L-glutamate 5-phosphate. ATP + N-Acetyl-L-glutamate <=> ADP + N-Acetyl-L-glutamate 5-phosphate (R02649, EC 2.7.2.8). Catalysed by acetylglutamate kinase: argB (AAur_1633).
3. N-Acetyl-L-glutamate 5-phosphate => N-Acetyl-L-glutamate 5-semialdehyde. N-Acetyl-L-glutamate 5-semialdehyde + Orthophosphate + NADP+ <=> N-Acetyl-L-glutamate 5-phosphate + NADPH + H+ (R03443, EC 1.2.1.38). Catalysed by N-acetyl-gamma-glutamyl-phosphate reductase: argC (AAur_1631).
4. N-Acetyl-L-glutamate 5-semialdehyde => N-Acetylornithine. N-Acetylornithine + 2-Oxoglutarate <=> N-Acetyl-L-glutamate 5-semialdehyde + L-Glutamate (R02283, EC 2.6.1.11). Catalysed by acetylornithine/N-succinyldiaminopimelate aminotransferase: argD (AAur_1634).
5. N-Acetylornithine => L-Ornithine. N-Acetylornithine + L-Glutamate <=> L-Ornithine + N-Acetyl-L-glutamate (R02282, EC 2.3.1.35). Catalysed by glutamate N-acetyltransferase / amino-acid N-acetyltransferase: argJ.

Leucine biosynthesis, 2-oxoisovalerate => 2-oxoisocaproate (module M00432, complete in this genome):
1. 3-Methyl-2-oxobutanoic acid + Acetyl-CoA => alpha-Isopropylmalate. alpha-Isopropylmalate + CoA <=> Acetyl-CoA + 3-Methyl-2-oxobutanoic acid + H2O (R01213, EC 2.3.3.13). Catalysed by 2-isopropylmalate synthase: leuA (AAur_2225).
2. alpha-Isopropylmalate => (2R,3S)-3-Isopropylmalate. alpha-Isopropylmalate <=> 2-Isopropylmaleate + H2O (R03968, EC 4.2.1.33). Catalysed by 3-isopropylmalate/(R)-2-methylmalate dehydratase large subunit: leuC (AAur_2486); 3-isopropylmalate/(R)-2-methylmalate dehydratase small subunit: leuD (AAur_2485). Then: (2R,3S)-3-Isopropylmalate <=> 2-Isopropylmaleate + H2O (R04001, EC 4.2.1.33). Catalysed by 3-isopropylmalate/(R)-2-methylmalate dehydratase large subunit: leuC; 3-isopropylmalate/(R)-2-methylmalate dehydratase small subunit: leuD.
3. (2R,3S)-3-Isopropylmalate => 4-Methyl-2-oxopentanoate. (2R,3S)-3-Isopropylmalate + NAD+ <=> (2S)-2-Isopropyl-3-oxosuccinate + NADH + H+ (R04426, EC 1.1.1.85). Catalysed by 3-isopropylmalate dehydrogenase: leuB (AAur_2498). Then: 4-Methyl-2-oxopentanoate + CO2 <=> (2S)-2-Isopropyl-3-oxosuccinate (R01652). Non-enzymatic.

Isoleucine biosynthesis, pyruvate => 2-oxobutanoate (module M00535, partly present):
1. Pyruvate => (R)-2-Methylmalate. Reaction R07399. No gene is listed for this step.
2. (R)-2-Methylmalate => 2-Methylmaleate. (R)-2-Methylmalate <=> 2-Methylmaleate + H2O (R03896, EC 4.2.1.35). Catalysed by 3-isopropylmalate/(R)-2-methylmalate dehydratase large subunit: leuC; 3-isopropylmalate/(R)-2-methylmalate dehydratase small subunit: leuD.
3. 2-Methylmaleate => D-erythro-3-Methylmalate. 2-Methylmaleate + H2O <=> D-erythro-3-Methylmalate (R03898, EC 4.2.1.35). Catalysed by 3-isopropylmalate/(R)-2-methylmalate dehydratase large subunit: leuC; 3-isopropylmalate/(R)-2-methylmalate dehydratase small subunit: leuD.
4. D-erythro-3-Methylmalate => 2-Oxobutanoate. 2-Oxobutanoate + CO2 + NADH + H+ <=> D-erythro-3-Methylmalate + NAD+ (R00994, EC 1.1.1.85). Catalysed by 3-isopropylmalate dehydrogenase: leuB.

Further reactions:
  L-Aspartate => 4-Phospho-L-aspartate. ATP + L-Aspartate <=> ADP + 4-Phospho-L-aspartate (R00480, EC 2.7.2.4). Catalysed by aspartate kinase: ask (AAur_0661).
  4-Phospho-L-aspartate => L-Aspartate 4-semialdehyde. L-Aspartate 4-semialdehyde + Orthophosphate + NADP+ <=> 4-Phospho-L-aspartate + NADPH + H+ (R02291, EC 1.2.1.11). Catalysed by aspartate-semialdehyde dehydrogenase: asd (AAur_2995).
  2-Oxoglutarate <=> L-Glutamate. L-Alanine + 2-Oxoglutarate <=> Pyruvate + L-Glutamate (R00258, EC 2.6.1.2). Catalysed by alanine-synthesizing transaminase: AAur_2813, AAur_3618.
  Links 2-Oxoglutarate + L-Phenylalanine and L-Glutamate + Phenylpyruvate. L-Phenylalanine + 2-Oxoglutarate <=> Phenylpyruvate + L-Glutamate (R00694, EC 2.6.1.1). Catalysed by aspartate aminotransferase: aspC (AAur_1564), AAur_2969, AAur_3909.
  Links 2-Oxoglutarate + L-Tyrosine and L-Glutamate + 3-(4-Hydroxyphenyl)pyruvate. L-Tyrosine + 2-Oxoglutarate <=> 3-(4-Hydroxyphenyl)pyruvate + L-Glutamate (R00734, EC 2.6.1.1). Catalysed by aspartate aminotransferase: aspC, AAur_2969, AAur_3909.
  2-Oxoglutarate => Succinyl-CoA. 2-Oxoglutarate + CoA + NAD+ <=> Succinyl-CoA + CO2 + NADH + H+ (R08549, EC 1.2.1.105). Catalysed by dihydrolipoyl dehydrogenase: lpdA (AAur_1756); multifunctional 2-oxoglutarate metabolism enzyme: sucA (AAur_2635).
  2-Oxoadipate => Glutaryl-CoA. 2-Oxoadipate + CoA + NAD+ <=> Glutaryl-CoA + CO2 + NADH + H+ (R01933, EC 1.2.1.-). Catalysed by dihydrolipoyl dehydrogenase: lpdA.
  2-Oxoadipate <=> L-2-Aminoadipate. L-2-Aminoadipate + 2-Oxoglutarate <=> 2-Oxoadipate + L-Glutamate (R01939, EC 2.6.1.39). Catalysed by 2-aminoadipate transaminase: AAur_3885.
  Pyruvate => Acetyl-CoA. Pyruvate + CoA + NAD+ <=> Acetyl-CoA + CO2 + NADH + H+ (R00209, EC 1.2.1.104). Catalysed by pyruvate dehydrogenase E1 component: aceE (AAur_1912), AAur_2433, AAur_3391; dihydrolipoyl dehydrogenase: lpdA; pyruvate dehydrogenase E2 component (dihydrolipoyllysine-residue acetyltransferase): AAur_1755.
  3-Methyl-2-oxobutanoic acid => 2-Methylpropanoyl-CoA. 3-Methyl-2-oxobutanoic acid + CoA + NAD+ <=> 2-Methylpropanoyl-CoA + CO2 + NADH + H+ (R01210, EC 1.2.1.25). Catalysed by 2-oxoisovalerate dehydrogenase E1 component subunit alpha: AAur_1521, AAur_2538, AAur_3893; 2-oxoisovalerate dehydrogenase E1 component subunit beta: AAur_1522, AAur_2539, AAur_3155, AAur_3892; dihydrolipoyl dehydrogenase: lpdA; 2-oxoisovalerate dehydrogenase E2 component (dihydrolipoyl transacylase): AAur_1523, AAur_3154, AAur_3891.
  2-Oxobutanoate <=> (S)-2-Aminobutanoate. (S)-2-Aminobutanoate + 2-Oxoglutarate <=> 2-Oxobutanoate + L-Glutamate (R10991, EC 2.6.1.42). Catalysed by branched-chain amino acid aminotransferase: ilvE.
  (S)-3-Methyl-2-oxopentanoic acid => (S)-2-Methylbutanoyl-CoA. (S)-3-Methyl-2-oxopentanoic acid + CoA + NAD+ <=> (S)-2-Methylbutanoyl-CoA + CO2 + NADH + H+ (R03171, EC 1.2.1.25). Catalysed by 2-oxoisovalerate dehydrogenase E1 component subunit alpha: AAur_1521, AAur_2538, AAur_3893; 2-oxoisovalerate dehydrogenase E1 component subunit beta: AAur_1522, AAur_2539, AAur_3155, AAur_3892; dihydrolipoyl dehydrogenase: lpdA; 2-oxoisovalerate dehydrogenase E2 component (dihydrolipoyl transacylase): AAur_1523, AAur_3154, AAur_3891.
  Oxaloacetate <=> L-Aspartate. L-Aspartate + 2-Oxoglutarate <=> Oxaloacetate + L-Glutamate (R00355, EC 2.6.1.1). Catalysed by aspartate aminotransferase: aspC, AAur_2969, AAur_3909.
  alpha-Isopropylmalate => (2R,3S)-3-Isopropylmalate. (2R,3S)-3-Isopropylmalate <=> alpha-Isopropylmalate (R10170, EC 4.2.1.33). Catalysed by 3-isopropylmalate/(R)-2-methylmalate dehydratase large subunit: leuC; 3-isopropylmalate/(R)-2-methylmalate dehydratase small subunit: leuD.
  (2R,3S)-3-Isopropylmalate => 4-Methyl-2-oxopentanoate. (2R,3S)-3-Isopropylmalate + NAD+ <=> 4-Methyl-2-oxopentanoate + CO2 + NADH + H+ (R10052, EC 1.1.1.85). Catalysed by 3-isopropylmalate dehydrogenase: leuB.
  4-Methyl-2-oxopentanoate <=> L-Leucine. L-Leucine + 2-Oxoglutarate <=> 4-Methyl-2-oxopentanoate + L-Glutamate (R01090, EC 2.6.1.42). Catalysed by branched-chain amino acid aminotransferase: ilvE.
  4-Methyl-2-oxopentanoate => 3-Methylbutanoyl-CoA. 4-Methyl-2-oxopentanoate + CoA + NAD+ <=> 3-Methylbutanoyl-CoA + CO2 + NADH + H+ (R01651, EC 1.2.1.25). Catalysed by 2-oxoisovalerate dehydrogenase E1 component subunit alpha: AAur_1521, AAur_2538, AAur_3893; 2-oxoisovalerate dehydrogenase E1 component subunit beta: AAur_1522, AAur_2539, AAur_3155, AAur_3892; dihydrolipoyl dehydrogenase: lpdA; 2-oxoisovalerate dehydrogenase E2 component (dihydrolipoyl transacylase): AAur_1523, AAur_3154, AAur_3891.
  L-Alanine <=> Pyruvate. L-Alanine + Glyoxylate <=> Pyruvate + Glycine (R00369, EC 2.6.1.44, 2.6.1.-). Catalysed by alanine-glyoxylate transaminase / serine-glyoxylate transaminase / serine-pyruvate transaminase: AAur_3518; 2-aminoadipate transaminase: AAur_3885.
  2-(2'-Methylthio)ethylmalic acid <=> 3-(2'-Methylthio)ethylmalic acid (R08620, EC 4.2.1.170). Catalysed by 3-isopropylmalate/(R)-2-methylmalate dehydratase large subunit: leuC.
  Links 2-Oxo-5-methylthiopentanoic acid and Homomethionine. 2-Oxo-5-methylthiopentanoic acid + L-Amino acid <=> Homomethionine + 2-Oxo acid (R08622, EC 2.6.1.-). Catalysed by branched-chain amino acid aminotransferase: ilvE.
  2-(3'-Methylthio)propylmalic acid <=> 3-(3'-Methylthio)propylmalic acid (R08624, EC 4.2.1.170). Catalysed by 3-isopropylmalate/(R)-2-methylmalate dehydratase large subunit: leuC.
  Links 2-Oxo-6-methylthiohexanoic acid and Dihomomethionine. 2-Oxo-6-methylthiohexanoic acid + L-Amino acid <=> Dihomomethionine + 2-Oxo acid (R08626, EC 2.6.1.-). Catalysed by branched-chain amino acid aminotransferase: ilvE.
  2-(4'-Methylthio)butylmalic acid <=> 3-(4'-Methylthio)butylmalic acid (R08628, EC 4.2.1.170). Catalysed by 3-isopropylmalate/(R)-2-methylmalate dehydratase large subunit: leuC.
  2-(5'-Methylthio)pentylmalic acid <=> 3-(5'-Methylthio)pentylmalic acid (R08634, EC 4.2.1.170). Catalysed by 3-isopropylmalate/(R)-2-methylmalate dehydratase large subunit: leuC.
  2-(6'-Methylthio)hexylmalic acid <=> 3-(6'-Methylthio)hexylmalic acid (R08641, EC 4.2.1.170). Catalysed by 3-isopropylmalate/(R)-2-methylmalate dehydratase large subunit: leuC.
  2-(7'-Methylthio)heptylmalic acid <=> 3-(7'-Methylthio)heptylmalic acid (R08645, EC 4.2.1.170). Catalysed by 3-isopropylmalate/(R)-2-methylmalate dehydratase large subunit: leuC.

Modules complete in this genome:
  Valine/isoleucine biosynthesis, pyruvate => valine / 2-oxobutanoate => isoleucine (M00019)
  Ornithine biosynthesis, glutamate => ornithine (M00028)
  Citrate cycle, first carbon oxidation, oxaloacetate => 2-oxoglutarate (M00010)
  Citrate cycle, second carbon oxidation, 2-oxoglutarate => oxaloacetate (M00011)
  Leucine biosynthesis, 2-oxoisovalerate => 2-oxoisocaproate (M00432)
  Pyruvate oxidation, pyruvate => acetyl-CoA (M00307)
